Organism: Homo sapiens
Category: Metabolic

Description
A triglyceride (TG, triacylglycerol, TAG, or triacylglyceride) is an ester derived from glycerol and three fatty acids. Triglycerides are the main constituents of body fat in humans and other animals, as well as vegetable fat. They are also present in the blood to enable the bidirectional transference of adipose fat and blood glucose from the liver, and are a major component of human skin oils. (Wikipedia) De novo biosynthesis of triglycerides is also known as the phosphatidic acid pathway, and it is mainly associated with the liver and adipose tissue. All membrane-localized enzymes are coloured dark green in the image. First, dihydroxyacetone phosphate (or glycerone phosphate) from glycolysis is used by the cytosolic enzyme glycerol-3-phosphate dehydrogenase [NAD(+)] to synthesize sn-glycerol 3-phosphate. Second, the mitochondrial outer membrane enzyme glycerol-3-phosphate acyltransferase esterifies an acyl-group to the sn-1 position of sn-glycerol 3-phosphate to form 1-acyl-sn-glycerol 3-phosphate (lysophosphatidic acid or LPA). The next three steps are localized to the endoplasmic reticulum membrane. The enzyme 1-acyl-sn-glycerol-3-phosphate acyltransferase converts LPA into phosphatidic acid (1,2-diacyl-sn-glycerol 3-phosphate) by esterifying an acyl-group to the sn-2 position of the glycerol backbone. Next, magnesium-dependent phosphatidate phosphatase catalyzes the conversion of phosphatidic acid into diacylglycerol. Last, the enzyme diacylglycerol O-acyltransferase synthesizes triacylglycerol from diacylglycerol and a fatty acyl-CoA.

Steps
1. NADH + Dihydroxyacetone phosphate + Hydrogen Ion => NAD + Glycerol 3-phosphate; catalyst: Glycerol-3-phosphate dehydrogenase [NAD(+)], cytoplasmic (GPD1)
2. Isoeicosanoyl-CoA + Glycerol 3-phosphate => Coenzyme A + LPA(i-20:0/0:0); catalyst: Glycerol-3-phosphate acyltransferase 1, mitochondrial (GPAM)
3. LPA(i-20:0/0:0) + Isooctadecanoyl-CoA => Coenzyme A + PA(i-20:0/i-18:0); catalyst: 1-acyl-sn-glycerol-3-phosphate acyltransferase alpha (AGPAT1)
4. Water + PA(i-20:0/i-18:0) => DG(i-20:0/i-18:0/0:0) + Phosphate; catalyst: Phosphatidate phosphatase LPIN1 (LPIN1)
5. DG(i-20:0/i-18:0/0:0) + Isoheptadecanoyl-CoA => Coenzyme A + TG(i-20:0/i-18:0/i-17:0); catalyst: Diacylglycerol O-acyltransferase 1 (DGAT1)

Linked pathways
Glycolysis via Dihydroxyacetone phosphate

Proteins
Glycerol-3-phosphate acyltransferase 1, mitochondrial (GPAM, Q9HCL2); Glycerol-3-phosphate dehydrogenase [NAD(+)], cytoplasmic (GPD1, P21695); 1-acyl-sn-glycerol-3-phosphate acyltransferase alpha (AGPAT1, Q99943); Diacylglycerol O-acyltransferase 1 (DGAT1, O75907); Phosphatidate phosphatase LPIN1 (LPIN1, Q14693)

Metabolites
Coenzyme A; DG(i-20:0/i-18:0/0:0); Dihydroxyacetone phosphate; Glycerol 3-phosphate; Hydrogen Ion; Isoeicosanoyl-CoA; Isoheptadecanoyl-CoA; Isooctadecanoyl-CoA; LPA(i-20:0/0:0); NAD; NADH; PA(i-20:0/i-18:0); Phosphate; TG(i-20:0/i-18:0/i-17:0); Water

References
PMID 18238778, PMID 21873652, PMID 16214399, PMID 8944226, PMID 24549054, PMID 7772607, PMID 14702039, PMID 17974005

Pathway: De Novo Triacylglycerol Biosynthesis TG(i-20:0/i-18:0/i-17:0) (SMP0040556, PW041460)